Cardiolipin Biosynthesis CL(i-13:0/a-21:0/i-14:0/a-15:0) (SMP0056380, PW057298)

Organism: Homo sapiens
Category: Disease

Description:
Cardiolipin (CL) is an important component of the inner mitochondrial membrane where it constitutes about 20% of the total lipid composition. It is essential for the optimal function of numerous enzymes that are involved in mitochondrial energy metabolism. (Wikipedia) Cardiolipin biosynthesis occurs mainly in the mitochondria, but there also exists an alternative synthesis route for CDP-diacylglycerol that takes place in the endoplasmic reticulum. This second route may supplement this pathway. All membrane-localized enzymes are coloured dark green in the image. First, dihydroxyacetone phosphate (or glycerone phosphate) from glycolysis is used by the cytosolic enzyme glycerol-3-phosphate dehydrogenase [NAD(+)] to synthesize sn-glycerol 3-phosphate. Second, the mitochondrial outer membrane enzyme glycerol-3-phosphate acyltransferase esterifies an acyl-group to the sn-1 position of sn-glycerol 3-phosphate to form 1-acyl-sn-glycerol 3-phosphate (lysophosphatidic acid or LPA). Third, the enzyme 1-acyl-sn-glycerol-3-phosphate acyltransferase converts LPA into phosphatidic acid (PA or 1,2-diacyl-sn-glycerol 3-phosphate) by esterifying an acyl-group to the sn-2 position of the glycerol backbone. PA is then transferred to the inner mitochondrial membrane to continue cardiolipin synthesis. Fourth, magnesium-dependent phosphatidate cytidylyltransferase catalyzes the conversion of PA into CDP-diacylglycerol. Fifth, CDP-diacylglycerol--glycerol-3-phosphate 3-phosphatidyltransferase synthesizes phosphatidylglycerophosphate (PGP). Sixth, phosphatidylglycerophosphatase and protein-tyrosine phosphatase dephosphorylates PGP to form phosphatidylglycerol (PG). Last, cardiolipin synthase catalyzes the synthesis of cardiolipin by transferring a phosphatidyl group from a second CDP-diacylglycerol to PG. It requires a divalent metal cation cofactor. Newly synthesized cardiolipins undergo remodeling, a process carried out by the enzyme tafazzin. A mutated tafazzin gene disrupts this post-synthetic remodeling and causes Barth syndrome (BTHS), an X-linked human disease (PMID: 16973164). BTHS patients seem to lack acyl specificity and consequently, many potential cardiolipin species can exist (PMID: 16226238).

Proteins:
Phosphatidate cytidylyltransferase 2 (CDS2, O95674); Cardiolipin synthase (CRLS1, Q9UJA2); CDP-diacylglycerol--glycerol-3-phosphate 3-phosphatidyltransferase, mitochondrial (PGS1, Q32NB8); Glycerol-3-phosphate acyltransferase 1, mitochondrial (GPAM, Q9HCL2); Glycerol-3-phosphate dehydrogenase [NAD(+)], cytoplasmic (GPD1, P21695); Phosphatidylglycerophosphatase and protein-tyrosine phosphatase 1 (PTPMT1, Q8WUK0); 1-acyl-sn-glycerol-3-phosphate acyltransferase epsilon (AGPAT5, Q9NUQ2)

Metabolites:
Anteisoheneicosanoyl-CoA; CDP-DG(i-13:0/a-21:0); CDP-DG(i-14:0/a-15:0); CL(i-13:0/a-21:0/i-14:0/a-15:0); Coenzyme A; Cytidine monophosphate; Cytidine triphosphate; Dihydroxyacetone phosphate; Glycerol 3-phosphate; Hydrogen Ion; Isotridecanoyl-CoA; LPA(i-13:0/0:0); NAD; NADH; PA(i-13:0/a-21:0); PG(i-13:0/a-21:0); PGP(i-13:0/a-21:0); Phosphate; Pyrophosphate; Water

Reactions:
1. NADH + Dihydroxyacetone phosphate + Hydrogen Ion => NAD + Glycerol 3-phosphate; catalysed by Glycerol-3-phosphate dehydrogenase [NAD(+)], cytoplasmic (GPD1)
2. Isotridecanoyl-CoA + Glycerol 3-phosphate => Coenzyme A + LPA(i-13:0/0:0); catalysed by Glycerol-3-phosphate acyltransferase 1, mitochondrial (GPAM)
3. LPA(i-13:0/0:0) + Anteisoheneicosanoyl-CoA => Coenzyme A + PA(i-13:0/a-21:0); catalysed by 1-acyl-sn-glycerol-3-phosphate acyltransferase epsilon (AGPAT5)
4. Cytidine triphosphate + PA(i-13:0/a-21:0) => Pyrophosphate + CDP-DG(i-13:0/a-21:0); catalysed by Phosphatidate cytidylyltransferase 2 (CDS2); EC 2.7.7.41
5. CDP-DG(i-13:0/a-21:0) + Glycerol 3-phosphate => Cytidine monophosphate + PGP(i-13:0/a-21:0); catalysed by CDP-diacylglycerol--glycerol-3-phosphate 3-phosphatidyltransferase, mitochondrial (PGS1); EC 2.7.8.5
6. PGP(i-13:0/a-21:0) + Water => PG(i-13:0/a-21:0) + Phosphate; catalysed by Phosphatidylglycerophosphatase and protein-tyrosine phosphatase 1 (PTPMT1)
7. CDP-DG(i-14:0/a-15:0) + PG(i-13:0/a-21:0) => Cytidine monophosphate + CL(i-13:0/a-21:0/i-14:0/a-15:0); catalysed by Cardiolipin synthase (CRLS1)

Linked pathways:
Glycolysis via Dihydroxyacetone phosphate

References:
PMID 16678169, PMID 21173190, PMID 22409430, PMID 18238778, PMID 16460752, PMID 24549054, PMID 7772607, PMID 14702039, PMID 17974005